Path2Models BMID000000140225: genome-scale metabolic model of Xanthomonas axonopodis pv. citrumelo F1
Generated automatically from KEGG and MetaCyc with the SuBliMinaL Toolbox for the Path2Models project (PMID 24180668). The file also holds 1155 placeholder transport steps without genes, one for each metabolite, which are not listed.

The model has 1116 reactions, 2253 metabolites and 706 genes. Metabolites by compartment: intracellular 1111, extracellular 1109, biomass 33.
The model assigns no subsystems; reactions are grouped by the KEGG pathway of their KEGG reaction, so a group may be only a fragment of its pathway. Arrows are two-way because the pipeline did not curate directions.

Subsystems (reactions, genes):
- Purine metabolism: 79, 64
- Pyrimidine metabolism: 47, 40
- Arginine and proline metabolism: 42, 32
- Glycolysis / Gluconeogenesis: 40, 39
- Cysteine and methionine metabolism: 36, 28
- Pyruvate metabolism: 35, 40
- Glycine, serine and threonine metabolism: 33, 35
- Porphyrin and chlorophyll metabolism: 33, 25
- Phenylalanine, tyrosine and tryptophan biosynthesis: 32, 25
- Fatty acid degradation: 30, 14
- Starch and sucrose metabolism: 29, 48
- Fatty acid biosynthesis: 29, 23
- Amino sugar and nucleotide sugar metabolism: 28, 29
- Pentose phosphate pathway: 27, 26
- Alanine, aspartate and glutamate metabolism: 27, 23
- One carbon pool by folate: 26, 18
- Glycerophospholipid metabolism: 26, 23
- Citrate cycle (TCA cycle): 25, 27
- Valine, leucine and isoleucine degradation: 25, 27
- Carbon fixation pathways in prokaryotes: 25, 45
- Folate biosynthesis: 25, 18
- Valine, leucine and isoleucine biosynthesis: 24, 13
- Aminoacyl-tRNA biosynthesis: 24, 25
- Methane metabolism: 21, 30
- Ubiquinone and other terpenoid-quinone biosynthesis: 21, 14
- Butanoate metabolism: 20, 29
- Fatty acid elongation: 20, 8
- Carbon fixation in photosynthetic organisms: 19, 14
- Reactions with no subsystem: 19, 38
- Glyoxylate and dicarboxylate metabolism: 19, 29
- Tryptophan metabolism: 19, 20
- Pantothenate and CoA biosynthesis: 19, 16
- Fructose and mannose metabolism: 18, 16
- Tyrosine metabolism: 18, 13
- Propanoate metabolism: 17, 15
- Benzoate degradation: 17, 20
- Histidine metabolism: 17, 18
- Galactose metabolism: 16, 16
- Glutathione metabolism: 16, 28
- Aminobenzoate degradation: 16, 19
- Lysine biosynthesis: 16, 17
- Phenylalanine metabolism: 16, 16
- Terpenoid backbone biosynthesis: 15, 12
- Nitrogen metabolism: 15, 16
- Vitamin B6 metabolism: 15, 6
- Biotin metabolism: 15, 17
- Peptidoglycan biosynthesis: 14, 11
- Pentose and glucuronate interconversions: 13, 16
- Lipopolysaccharide biosynthesis: 13, 14
- Sulfur metabolism: 12, 12
- Chlorocyclohexane and chlorobenzene degradation: 12, 4
- Riboflavin metabolism: 12, 11
- Nicotinate and nicotinamide metabolism: 12, 13
- Biosynthesis of unsaturated fatty acids: 11, 15
- Cyanoamino acid metabolism: 10, 13
- beta-Alanine metabolism: 10, 9
- Selenocompound metabolism: 10, 11
- Toluene degradation: 10, 5
- Chloroalkane and chloroalkene degradation: 10, 8
- Inositol phosphate metabolism: 9, 9
- Lysine degradation: 9, 13
- Glycerolipid metabolism: 9, 10
- Geraniol degradation: 8, 3
- Thiamine metabolism: 8, 6
- Streptomycin biosynthesis: 7, 10
- Ascorbate and aldarate metabolism: 6, 10
- C5-Branched dibasic acid metabolism: 6, 8
- Xylene degradation: 6, 4
- Ether lipid metabolism: 6, 3
- D-Glutamine and D-glutamate metabolism: 5, 8
- Dioxin degradation: 5, 3
- Synthesis and degradation of ketone bodies: 4, 6
- Taurine and hypotaurine metabolism: 4, 8
- Styrene degradation: 4, 5
- Polyketide sugar unit biosynthesis: 4, 4
- Arachidonic acid metabolism: 4, 7
- Lipoic acid metabolism: 4, 2
- Caprolactam degradation: 4, 4
- Phenylpropanoid biosynthesis: 4, 6
- Glycosaminoglycan degradation: 4, 2
- Glucosinolate biosynthesis: 3, 3
- Penicillin and cephalosporin biosynthesis: 3, 5
- Isoquinoline alkaloid biosynthesis: 3, 5
- Tropane, piperidine and pyridine alkaloid biosynthesis: 3, 5
- Butirosin and neomycin biosynthesis: 3, 4
- Nitrotoluene degradation: 3, 1
- Limonene and pinene degradation: 3, 4
- Novobiocin biosynthesis: 2, 5
- Polycyclic aromatic hydrocarbon degradation: 2, 4
- Fluorobenzoate degradation: 2, 1
- Phosphonate and phosphinate metabolism: 2, 3
- D-Alanine metabolism: 2, 3
- Linoleic acid metabolism: 2, 2
- alpha-Linolenic acid metabolism: 2, 1
- Sphingolipid metabolism: 2, 2
- Naphthalene degradation: 2, 2
- Glycosphingolipid biosynthesis - ganglio series: 2, 1
- Retinol metabolism: 2, 2
- Benzoxazinoid biosynthesis: 1, 1
- Biosynthesis of vancomycin group antibiotics: 1, 1
- Tetracycline biosynthesis: 1, 4
- Aflatoxin biosynthesis: 1, 4
- Biosynthesis of type II polyketide products: 1, 1
- Zeatin biosynthesis: 1, 1
- N-Glycan biosynthesis: 1, 1
- Ethylbenzene degradation: 1, 2
- Biosynthesis of ansamycins: 1, 1

Biomass reaction BIOMASS_REACTION: glycine + L-tyrosine zwitterion + L-aspartate(1-) + L-lysinium(1+) + L-threonine zwitterion + L-isoleucine zwitterion + L-leucine zwitterion + L-valine zwitterion + L-argininium(1+) + L-asparagine zwitterion + glutamate(1-) + L-glutamine zwitterion + L-proline + L-histidine zwitterion + L-alanine zwitterion + L-serine + L-cysteine zwitterion + L-methionine zwitterion + L-phenylalanine + L-tryptophan zwitterion + AMP + GMP(3-) + CMP + UMP(2-) + dAMP + dGMP(2-) + dCMP(2-) + dTMP + glycogen + ATP => ADP + phosphate + biomass